SRR9221957.asm1 (Gibbons-Lab/2021_microbiome_course_data): Transport, ABC system
Organism: an organism or community that the file does not name
19 reactions and 10 genes.
The model file names no subsystems; reactions are grouped by the subsystem or pathway that their identifiers have in BiGG, VMH, KEGG or MetaCyc, so a group may be only a fragment of its pathway.

1. GABA transport via ABC system  periplasm
   4-Aminobutanoate [periplasm] + ATP [cytosol] + H2O [cytosol] → 4-Aminobutanoate [cytosol] + ADP [cytosol] + H+ [cytosol] + Phosphate [cytosol]
   Genes: k79_84_23 and k79_99_11

2. L Alaninylglutamate  LalaLglu  transport via ABC system  periplasm
   L-alanine-L-glutamate [periplasm] + ATP [cytosol] + H2O [cytosol] → L-alanine-L-glutamate [cytosol] + ADP [cytosol] + H+ [cytosol] + Phosphate [cytosol]
   Genes: (k79_59_17 and k79_59_18 and k79_59_19 and k79_59_20) or (k79_34_12 and k79_59_17 and k79_59_18 and k79_59_19 and k79_59_20) or (k79_59_17 and k79_59_18 and k79_59_19 and k79_59_20 and k79_63_43)

3. L Alaninylhistidine  Ala His  transport via ABC system  periplasm
   L alaninylhistidine [periplasm] + ATP [cytosol] + H2O [cytosol] → ADP [cytosol] + L alaninylhistidine [cytosol] + H+ [cytosol] + Phosphate [cytosol]
   Genes: (k79_59_17 and k79_59_18 and k79_59_19 and k79_59_20) or (k79_34_12 and k79_59_17 and k79_59_18 and k79_59_19 and k79_59_20) or (k79_59_17 and k79_59_18 and k79_59_19 and k79_59_20 and k79_63_43)

4. L Alaninylleucine  Ala Leu  transport via ABC system  periplasm
   L alaninylleucine [periplasm] + ATP [cytosol] + H2O [cytosol] → ADP [cytosol] + L alaninylleucine [cytosol] + H+ [cytosol] + Phosphate [cytosol]
   Genes: (k79_59_17 and k79_59_18 and k79_59_19 and k79_59_20) or (k79_34_12 and k79_59_17 and k79_59_18 and k79_59_19 and k79_59_20) or (k79_59_17 and k79_59_18 and k79_59_19 and k79_59_20 and k79_63_43)

5. L Alaninylthreonine  Ala thr  transport via ABC system  periplasm
   L alaninylthreonine [periplasm] + ATP [cytosol] + H2O [cytosol] → ADP [cytosol] + L alaninylthreonine [cytosol] + H+ [cytosol] + Phosphate [cytosol]
   Genes: (k79_59_17 and k79_59_18 and k79_59_19 and k79_59_20) or (k79_34_12 and k79_59_17 and k79_59_18 and k79_59_19 and k79_59_20) or (k79_59_17 and k79_59_18 and k79_59_19 and k79_59_20 and k79_63_43)

6. L Alaninyltryptophan  Ala Trp  transport via ABC system  periplasm
   L alaninyltryptophan [periplasm] + ATP [cytosol] + H2O [cytosol] → ADP [cytosol] + L alaninyltryptophan [cytosol] + H+ [cytosol] + Phosphate [cytosol]
   Genes: (k79_59_17 and k79_59_18 and k79_59_19 and k79_59_20) or (k79_34_12 and k79_59_17 and k79_59_18 and k79_59_19 and k79_59_20) or (k79_59_17 and k79_59_18 and k79_59_19 and k79_59_20 and k79_63_43)

7. Carnosine transport via ABC system  periplasm
   ATP [cytosol] + L-Carnosine [periplasm] + H2O [cytosol] → ADP [cytosol] + L-Carnosine [cytosol] + H+ [cytosol] + Phosphate [cytosol]
   Genes: (k79_59_17 and k79_59_18 and k79_59_19 and k79_59_20) or (k79_34_12 and k79_59_17 and k79_59_18 and k79_59_19 and k79_59_20) or (k79_59_17 and k79_59_18 and k79_59_19 and k79_59_20 and k79_63_43)

8. L Glycinylglutamine  Gly Gln  transport via ABC system  periplasm
   ATP [cytosol] + L glycinylglutamine [periplasm] + H2O [cytosol] → ADP [cytosol] + L glycinylglutamine [cytosol] + H+ [cytosol] + Phosphate [cytosol]
   Genes: (k79_59_17 and k79_59_18 and k79_59_19 and k79_59_20) or (k79_34_12 and k79_59_17 and k79_59_18 and k79_59_19 and k79_59_20) or (k79_59_17 and k79_59_18 and k79_59_19 and k79_59_20 and k79_63_43)

9. L Glycinylglutamate  Gly Glu  transport via ABC system  periplasm
   ATP [cytosol] + L glycinylglutamate [periplasm] + H2O [cytosol] → ADP [cytosol] + L glycinylglutamate [cytosol] + H+ [cytosol] + Phosphate [cytosol]
   Genes: (k79_59_17 and k79_59_18 and k79_59_19 and k79_59_20) or (k79_34_12 and k79_59_17 and k79_59_18 and k79_59_19 and k79_59_20) or (k79_59_17 and k79_59_18 and k79_59_19 and k79_59_20 and k79_63_43)

10. L Glycinilglycine  Gly Gly  transport via ABC system  periplasm
   ATP [cytosol] + Glycylglycine [periplasm] + H2O [cytosol] → ADP [cytosol] + Glycylglycine [cytosol] + H+ [cytosol] + Phosphate [cytosol]
   Genes: (k79_59_17 and k79_59_18 and k79_59_19 and k79_59_20) or (k79_34_12 and k79_59_17 and k79_59_18 and k79_59_19 and k79_59_20) or (k79_59_17 and k79_59_18 and k79_59_19 and k79_59_20 and k79_63_43)

11. L Glycinylmethionine  Gly Met  transport via ABC system  periplasm
   ATP [cytosol] + L Glycinylmethionine [periplasm] + H2O [cytosol] → ADP [cytosol] + L Glycinylmethionine [cytosol] + H+ [cytosol] + Phosphate [cytosol]
   Genes: (k79_59_17 and k79_59_18 and k79_59_19 and k79_59_20) or (k79_34_12 and k79_59_17 and k79_59_18 and k79_59_19 and k79_59_20) or (k79_59_17 and k79_59_18 and k79_59_19 and k79_59_20 and k79_63_43)

12. L Glycinilphenylalanin  Gly Phe  transport via ABC system  periplasm
   ATP [cytosol] + Glycylphenylalanine [periplasm] + H2O [cytosol] → ADP [cytosol] + Glycylphenylalanine [cytosol] + H+ [cytosol] + Phosphate [cytosol]
   Genes: (k79_59_17 and k79_59_18 and k79_59_19 and k79_59_20) or (k79_34_12 and k79_59_17 and k79_59_18 and k79_59_19 and k79_59_20) or (k79_59_17 and k79_59_18 and k79_59_19 and k79_59_20 and k79_63_43)

13. L Glycinylserine  Gly Ser  transport via ABC system  periplasm
   ATP [cytosol] + L glycinylserine [periplasm] + H2O [cytosol] → ADP [cytosol] + L glycinylserine [cytosol] + H+ [cytosol] + Phosphate [cytosol]
   Genes: (k79_59_17 and k79_59_18 and k79_59_19 and k79_59_20) or (k79_34_12 and k79_59_17 and k79_59_18 and k79_59_19 and k79_59_20) or (k79_59_17 and k79_59_18 and k79_59_19 and k79_59_20 and k79_63_43)

14. L Histidinylglycine  His Gly  transport via ABC system  periplasm
   ATP [cytosol] + H2O [cytosol] + L histidinylglycine [periplasm] → ADP [cytosol] + H+ [cytosol] + L histidinylglycine [cytosol] + Phosphate [cytosol]
   Genes: (k79_59_17 and k79_59_18 and k79_59_19 and k79_59_20) or (k79_34_12 and k79_59_17 and k79_59_18 and k79_59_19 and k79_59_20) or (k79_59_17 and k79_59_18 and k79_59_19 and k79_59_20 and k79_63_43)

15. L Histidinylhistidine  His His  transport via ABC system  periplasm
   ATP [cytosol] + H2O [cytosol] + L histidinylhistidine [periplasm] → ADP [cytosol] + H+ [cytosol] + L histidinylhistidine [cytosol] + Phosphate [cytosol]
   Genes: (k79_59_17 and k79_59_18 and k79_59_19 and k79_59_20) or (k79_34_12 and k79_59_17 and k79_59_18 and k79_59_19 and k79_59_20) or (k79_59_17 and k79_59_18 and k79_59_19 and k79_59_20 and k79_63_43)

16. L leucylleucine  leuleu  transport via ABC system  periplasm
   ATP [cytosol] + H2O [cytosol] + Leucylleucine [periplasm] → ADP [cytosol] + H+ [cytosol] + Leucylleucine [cytosol] + Phosphate [cytosol]
   Genes: (k79_59_17 and k79_59_18 and k79_59_19 and k79_59_20) or (k79_34_12 and k79_59_17 and k79_59_18 and k79_59_19 and k79_59_20) or (k79_59_17 and k79_59_18 and k79_59_19 and k79_59_20 and k79_63_43)

17. Phenylacetaldehyde transport via ABC system  periplasm
   ATP [cytosol] + H2O [cytosol] + Phenylacetaldehyde [periplasm] → ADP [cytosol] + H+ [cytosol] + Phenylacetaldehyde [cytosol] + Phosphate [cytosol]
   Genes: k79_63_62

18. Phenyl ethylamine transport via ABC system  periplasm
   ATP [cytosol] + H2O [cytosol] + Phenethylamine [periplasm] → ADP [cytosol] + H+ [cytosol] + Phenethylamine [cytosol] + Phosphate [cytosol]
   Genes: k79_63_62

19. Urea transport via ABC system (periplasm)
   ATP [cytosol] + H2O [cytosol] + Urea [periplasm] → ADP [cytosol] + H+ [cytosol] + Phosphate [cytosol] + Urea [cytosol]
   Genes: k79_24_16

Genes: k79_84_23, k79_99_11, k79_59_17, k79_59_18, k79_59_19, k79_59_20, k79_34_12, k79_63_43, k79_63_62, k79_24_16